pyruvate fermentation to propanoate I in an organism or community that the file does not name
Subsystem of CFT073 (PaulineGHG/aucomana), a genome-scale metabolic model of an organism or community that the file does not name. It holds 4 reactions and 13 genes.

- (S)-malate <-> H2O + fumarate in the cytosol. Fumarate hydratase class II, encoded by (c2003) or (c2004) or (c5127).
- a menaquinol + fumarate <-> a menaquinone + succinate in the cytosol. Fumarate reductase 13 kDa hydrophobic protein, encoded by (c5241) or (c5239) or (c5240) or (c5242).
- (S)-malate + NAD+ <-> oxaloacetate + NADH + H+ in the cytosol. NAD-dependent malic enzyme, encoded by (c2751) or (c0885) or (c4396) or (c1912) or (c3991).
- (R)-methylmalonyl-CoA <-> succinyl-CoA in the cytosol. (R)-2-Methyl-3-oxopropanoyl-CoA CoA-carbonylmutase, encoded by c3498.

Genes: c2003, c2004, c5127, c2751, c0885, c4396, c1912, c3991, c3498, c5241, c5239, c5240, c5242